1101_or_mb1_mdr_rdr_dp_mb2_lib_bz_fix (JorgeAEP/JorgeEspejel_MasterThesis): Valine, leucine, and isoleucine metabolism
Organism: an organism or community that the file does not name
24 reactions and 37 genes.
The model file names no subsystems; reactions are grouped by the subsystem or pathway that their identifiers have in BiGG, VMH, KEGG or MetaCyc, so a group may be only a fragment of its pathway.

reaction | equation | compartment | EC | gene rule | PMID
3AIBT2: L 3 aminoisobutyrate transaminase | L-Alanine + (S)-Methylmalonate semialdehyde <=> L-3-Amino-isobutanoate + Pyruvate | cytosol | - | HAOEBK_04792 | -
ACHBS: 2-aceto-2-hydroxybutanoate synthase | 2-Oxobutanoate + H+ + Pyruvate => (S)-2-Aceto-2-hydroxybutanoate + CO2 | cytosol | 2.2.1.6 | HAOEBK_00032 or HAOEBK_00343 or HAOEBK_00434 or HAOEBK_01223 or HAOEBK_01406 or HAOEBK_04377 or (HAOEBK_04376 and HAOEBK_04377) | -
KARA2: Ketol-acid reductoisomerase (2-Acetolactate) | (S)-2-Aceto-2-hydroxybutanoate + H+ + NADPH <=> (R)-2,3-Dihydroxy-3-methylpentanoate + NADP+ | cytosol | 1.1.1.86 | HAOEBK_04357 | -
DHAD2: Dihydroxy-acid dehydratase (2,3-dihydroxy-3-methylpentanoate) | (R)-2,3-Dihydroxy-3-methylpentanoate => (S)-3-Methyl-2-oxopentanoate + H2O | cytosol | 4.2.1.9 | HAOEBK_00050 or HAOEBK_01320 or HAOEBK_05145 | -
ILETA: Isoleucine transaminase | 2-Oxoglutarate + L-Isoleucine <=> (S)-3-Methyl-2-oxopentanoate + L-Glutamate | cytosol | 2.6.1.42 | HAOEBK_00209 or HAOEBK_03052 or HAOEBK_04700 | -
LEUTA: Leucine transaminase | 2-Oxoglutarate + L-Leucine <=> 4-Methyl-2-oxopentanoate + L-Glutamate | cytosol | 2.6.1.42, 2.6.1.6, 2.6.1.67 | HAOEBK_00209 or HAOEBK_04700 | -
LEUTAi: Leucine transaminase (irreversible) | 4-Methyl-2-oxopentanoate + L-Glutamate => 2-Oxoglutarate + L-Leucine | cytosol | 2.6.1.42, 2.6.1.6, 2.6.1.67 | HAOEBK_03052 | -
VALTA: Valine transaminase | 2-Oxoglutarate + L-Valine <=> 3-Methyl-2-oxobutanoate + L-Glutamate | cytosol | 2.6.1.42, 2.6.1.6 | HAOEBK_00209 or HAOEBK_03052 | -
IPPS: 2-isopropylmalate synthase | 3-Methyl-2-oxobutanoate + Acetyl-CoA + H2O => 3-Carboxy-3-hydroxy-4-methylpentanoate + CoA + H+ | cytosol | 2.3.3.13 | HAOEBK_03276 or HAOEBK_04766 | -
IPPMIb: 2-isopropylmalate hydratase | 2-Isopropylmaleate + H2O <=> 3-Carboxy-3-hydroxy-4-methylpentanoate | cytosol | 4.2.1.33 | HAOEBK_05708 or (HAOEBK_05708 and HAOEBK_05835) | -
VPAMTr: Valine-pyruvate aminotransferase | 3-Methyl-2-oxobutanoate + L-Alanine <=> Pyruvate + L-Valine | cytosol | 2.6.1.66 | HAOEBK_03545 or HAOEBK_04355 | -
ACLS: Acetolactate synthase | H+ + 2 Pyruvate => (S)-2-Acetolactate + CO2 | cytosol | 2.2.1.6 | HAOEBK_00032 or HAOEBK_00343 or HAOEBK_00434 or HAOEBK_01223 or HAOEBK_01406 or HAOEBK_04101 or HAOEBK_04377 or (HAOEBK_04376 and HAOEBK_04377) | -
KARA1: Ketol-acid reductoisomerase (2,3-dihydroxy-3-methylbutanoate) | (R)-2,3-Dihydroxy-3-methylbutanoate + NADP+ <=> (S)-2-Acetolactate + H+ + NADPH | cytosol | 1.1.1.383, 1.1.1.86 | HAOEBK_04357 | -
3HBCOAHL: 3-hydroxyisobutyryl-CoA hydrolase | (S)-3-Hydroxyisobutyryl-CoA + H2O => 3-Hydroxy-2-methylpropanoate + CoA + H+ | cytosol | 3.1.2.4 | HAOEBK_01181 or HAOEBK_01297 | -
ACOADH2: Acyl CoA dehydrogenase  isobutyryl CoA | 2 Isobutyryl-CoA + O2 => 2 2-Methylprop-2-enoyl-CoA + 2 H2O | cytosol | 1.3.99.2 | HAOEBK_00016 or HAOEBK_00205 or HAOEBK_00577 | -
DHAD1: Dihydroxy-acid dehydratase (2,3-dihydroxy-3-methylbutanoate) | (R)-2,3-Dihydroxy-3-methylbutanoate => 3-Methyl-2-oxobutanoate + H2O | cytosol | 4.2.1.9 | HAOEBK_00050 or HAOEBK_01320 or HAOEBK_05145 | -
IPMD: 3-isopropylmalate dehydrogenase | 3-Carboxy-2-hydroxy-4-methylpentanoate + NAD+ => 3-Carboxy-4-methyl-2-oxopentanoate + H+ + NADH | cytosol | 1.1.1.85 | HAOEBK_00336 or HAOEBK_01346 or HAOEBK_05837 | -
OMCDC: 2-Oxo-4-methyl-3-carboxypentanoate decarboxylation | 3-Carboxy-4-methyl-2-oxopentanoate + H+ => 4-Methyl-2-oxopentanoate + CO2 | cytosol | 1.1.1.85 | HAOEBK_01346 (can also be spontaneous) | -
IPPMIa: 3-isopropylmalate dehydratase | 3-Carboxy-2-hydroxy-4-methylpentanoate <=> 2-Isopropylmaleate + H2O | cytosol | 4.2.1.33 | HAOEBK_05708 or (HAOEBK_05708 and HAOEBK_05835) | -
IVCS: Isovaleryl CoA synthetase | 3-Methylbutanoic acid + ATP + CoA => AMP + Isovaleryl-CoA + Diphosphate | cytosol | - | HAOEBK_05963 | -
MB2CFO | FAD + 2-methylbutanoyl-CoA => FADH2 + 4 H+ + Trans-2-Methylbut-2-enoyl-CoA | cytosol | - | HAOEBK_00205 or HAOEBK_01184 | -
MMSAD1: Methylmalonate semialdehyde dehydrogenase | 2-Methyl-3-oxopropanoate + CoA + NAD+ => CO2 + NADH + Propanoyl-CoA | cytosol | 1.2.1.27 | HAOEBK_01327 or HAOEBK_02616 | -
THRD_L: L-threonine deaminase | L-Threonine => 2-Oxobutanoate + Ammonium | cytosol | 4.3.1.19 | HAOEBK_00032 or HAOEBK_00245 or HAOEBK_00971 or HAOEBK_01373 or HAOEBK_04101 | -
ilvg: Isoleucine biosynthesi step i | 2-Oxobutanoate + Hydroxy ethyl Thiamin diphosphate => (S)-2-Aceto-2-hydroxybutanoate + Thiamine diphosphate | cytosol | - | HAOEBK_00032 or HAOEBK_01223 or HAOEBK_04377 | -